AGORA2 Mycobacterium abscessus 6G 0212: Fatty acid oxidation
Organism: Mycobacterium abscessus 6G 0212
9 reactions and 30 genes.
Reactions are grouped by the subsystem they have in other AGORA2 strains.

reaction | equation | compartment | EC | gene rule | PMID
acetyl-CoA C-acyltransferase (butanoyl-CoA) (r) | Acetyl-CoA + Butanoyl-CoA ⇌ 3-Oxohexanoyl-CoA + CoA | cytoplasm | 2.3.1.16 | HJ90_RS20650 or HJ90_RS15420 or HJ90_RS20400 or HJ90_RS18620 or HJ90_RS07610 or HJ90_RS21850 or HJ90_RS17285 or HJ90_RS10120 or HJ90_RS20715 or HJ90_RS19925 or HJ90_RS22990 or HJ90_RS02705 or HJ90_RS05790 or HJ90_RS14530 or HJ90_RS02705 or HJ90_RS19925 or HJ90_RS21850 or HJ90_RS07610 or HJ90_RS17285 or HJ90_RS20400 or HJ90_RS18620 | -
acetyl-CoA C-acyltransferase (hexanoyl-CoA) (r) | Acetyl-CoA + Hexanoyl-CoA (n-C6:0CoA) ⇌ 3-Oxooctanoyl-CoA + CoA | cytoplasm | 2.3.1.16 | HJ90_RS20650 or HJ90_RS15420 or HJ90_RS20400 or HJ90_RS18620 or HJ90_RS07610 or HJ90_RS21850 or HJ90_RS10120 or HJ90_RS17285 or HJ90_RS20715 or HJ90_RS22990 or HJ90_RS19925 or HJ90_RS02705 | -
acetyl-CoA C-acyltransferase (octanoyl-CoA) (r) | Acetyl-CoA + Octanoyl-CoA (n-C8:0CoA) ⇌ 3-Oxodecanoyl-CoA + CoA | cytoplasm | 2.3.1.16 | HJ90_RS20650 or HJ90_RS10120 or HJ90_RS17285 or HJ90_RS20715 or HJ90_RS07610 or HJ90_RS21850 or HJ90_RS18620 or HJ90_RS20400 or HJ90_RS15420 or HJ90_RS02705 or HJ90_RS22990 or HJ90_RS19925 | -
acetyl-CoA C-acyltransferase (decanoyl-CoA) (r) | Acetyl-CoA + Decanoyl-CoA (n-C10:0CoA) ⇌ 3-Oxododecanoyl-CoA + CoA | cytoplasm | 2.3.1.16 | HJ90_RS20650 or HJ90_RS07610 or HJ90_RS21850 or HJ90_RS10120 or HJ90_RS17285 or HJ90_RS20715 or HJ90_RS15420 or HJ90_RS20400 or HJ90_RS18620 or HJ90_RS22990 or HJ90_RS19925 or HJ90_RS02705 | -
acetyl-CoA C-acyltransferase (dodecanoyl-CoA) (r) | Acetyl-CoA + Dodecanoyl-CoA (n-C12:0CoA) ⇌ 3-Oxotetradecanoyl-CoA + CoA | cytoplasm | 2.3.1.16 | HJ90_RS20650 or HJ90_RS15420 or HJ90_RS20400 or HJ90_RS18620 or HJ90_RS21850 or HJ90_RS07610 or HJ90_RS10120 or HJ90_RS20715 or HJ90_RS17285 or HJ90_RS22990 or HJ90_RS19925 or HJ90_RS02705 | -
acetyl-CoA C-acyltransferase (tetradecanoyl-CoA) (r) | Acetyl-CoA + Tetradecanoyl-CoA (n-C14:0CoA) ⇌ 3-oxopalmitoyl-CoA(4-) + CoA | cytoplasm | 2.3.1.16 | HJ90_RS20650 or HJ90_RS15420 or HJ90_RS18620 or HJ90_RS20400 or HJ90_RS10120 or HJ90_RS17285 or HJ90_RS20715 or HJ90_RS21850 or HJ90_RS07610 or HJ90_RS19925 or HJ90_RS22990 or HJ90_RS02705 | -
Acetyl Coenzyme A Carboxylase | Acetyl-CoA + ATP + Bicarbonate → ADP + H+ + Malonyl-CoA + phosphate | cytoplasm | 6.4.1.2 | HJ90_RS07175 | -
Malonyl Coenzyme A-Acp Transacylase | acyl carrier protein + Malonyl-CoA ⇌ CoA + Malonyl-[acyl-carrier protein] | cytoplasm | 2.3.1.85 | HJ90_RS07010 or HJ90_RS09150 or HJ90_RS15345 or HJ90_RS13505 or HJ90_RS13500 or HJ90_RS14165 or HJ90_RS14570 or HJ90_RS13715 | -
Acetyl Coenzyme A Acp Transacylase | acyl carrier protein + Acetyl-CoA ⇌ Acetyl-ACP + CoA | cytoplasm | 2.3.1.38 | (HJ90_RS01890 or HJ90_RS14600 or HJ90_RS14590 or HJ90_RS15355) and (HJ90_RS13935 or HJ90_RS18880 or HJ90_RS07015) | -

Genes: HJ90_RS20650, HJ90_RS15420, HJ90_RS20400, HJ90_RS18620, HJ90_RS07610, HJ90_RS21850, HJ90_RS17285, HJ90_RS10120, HJ90_RS20715, HJ90_RS19925, HJ90_RS22990, HJ90_RS02705, HJ90_RS05790, HJ90_RS14530, HJ90_RS07175, HJ90_RS01890, HJ90_RS14600, HJ90_RS14590, HJ90_RS15355, HJ90_RS13935, HJ90_RS18880, HJ90_RS07015, HJ90_RS07010, HJ90_RS09150, HJ90_RS15345, HJ90_RS13505, HJ90_RS13500, HJ90_RS14165, HJ90_RS14570, HJ90_RS13715